A KEGG organism pathway
Organism: Bradyrhizobium sp. 62B (Prokaryotes > Bacteria > Alphaproteobacteria > Bradyrhizobium)
The steps and any description are KEGG's general ones. This genome's genes are matched to them by orthology.
Only part of this genome's gene assignments is listed here.

Reactions
Urea => CO2. Urea + H2O <=> CO2 + 2 Ammonia (R00131, EC 3.5.1.5). Catalysed by urease subunit alpha: ureC (ML401_30260).
Urea => HCO3-. Urea + 2 H2O <=> HCO3- + 2 Ammonia (R13420, EC 3.5.1.5). Catalysed by urease subunit alpha: ureC.

Name of this pathway: Atrazine degradation - Bradyrhizobium sp. 62B
KEGG pathway bray00791
Class: Metabolism > Xenobiotics biodegradation and metabolism
